Glycerophospholipid metabolism in Clostridium taeniosporum
Subsystem of 394958.0 (lanl/friendlyNets), a genome-scale metabolic model of Clostridium taeniosporum. It holds 5 reactions and 2 genes.
The model file names no subsystems; reactions are grouped by the subsystem or pathway that their identifiers have in BiGG, VMH, KEGG or MetaCyc, so a group may be only a fragment of its pathway.

1. sn-Glycero-3-phosphocholine glycerophosphohydrolase (rxn00758_c0), EC 3.1.4.2, 3.1.4.46
   Glycerophosphocholine + H2O => Choline + H+ + Glycerol-3-phosphate  (cytosol)
   Genes: WP_069679784.1

2. sn-Glycerol-3-phosphate:NADP+ 2-oxidoreductase (rxn00612_c0), EC 1.1.1.94
   NADP + Glycerol-3-phosphate <=> Glycerone-phosphate + NADPH + H+  (cytosol)
   Genes: WP_069679369.1

3. sn-Glycerol-3-phosphate:NAD+ 2-oxidoreductase (rxn00611_c0), EC 1.1.1.8, 1.1.1.94
   NAD + Glycerol-3-phosphate <=> NADH + H+ + Glycerone-phosphate  (cytosol)
   Genes: WP_069679369.1

4. CTP:sn-glycerol-3-phosphate cytidylyltransferase (rxn00621_c0), EC 2.7.7.39
   CTP + Glycerol-3-phosphate => PPi + CDPglycerol  (cytosol)

5. sn-Glycero-3-phosphoethanolamine glycerophosphohydrolase (rxn01073_c0), EC 3.1.4.2, 3.1.4.46
   H2O + Glycerophosphoethanolamine => Aminoethanol + H+ + Glycerol-3-phosphate  (cytosol)
   Genes: WP_069679784.1